Phenylalanine metabolism in Bifidobacterium asteroides PRL2011
Subsystem of KBase model GCF_000304215.1, a genome-scale metabolic model of Bifidobacterium asteroides PRL2011. It holds 3 reactions and 5 genes.
The model file names no subsystems; reactions are grouped by the subsystem or pathway that their identifiers have in BiGG, VMH, KEGG or MetaCyc, so a group may be only a fragment of its pathway.

1. acetaldehyde:NAD+ oxidoreductase (CoA-acetylating), EC 1.2.1.10
   NAD + CoA + Acetaldehyde <=> NADH + Acetyl-CoA + H+  (cytosol)
   Genes: BAST_RS06905

2. (S)-3-hydroxyacyl-CoA:NAD+ oxidoreductase, EC 1.1.1.157, 1.1.1.35
   NAD + 4 H+ + (3S)-3-Hydroxyadipyl-CoA <=> NADH + 3-Oxoadipyl-CoA  (cytosol)
   Genes: BAST_RS08180 and BAST_RS08270

3. L-Phenylalanine:2-oxoglutarate aminotransferase, EC 2.6.1.1, 2.6.1.5, 2.6.1.57
   2-Oxoglutarate + L-Phenylalanine <=> L-Glutamate + Phenylpyruvate  (cytosol)
   Genes: BAST_RS02670 and BAST_RS07080

Genes: BAST_RS06905, BAST_RS08180, BAST_RS08270, BAST_RS02670, BAST_RS07080